One subsystem of reduced_model_S30 (LewisLabUCSD/iCHO3K), a genome-scale metabolic model of an organism or community that the file does not name: 997 reactions and 209 genes (part 4 of 6).

504. Y+LAT2 Utilized transport
   l-citrulline [cytosol] + glycine [extracellular space] + sodium [extracellular space] -> glycine [cytosol] + sodium [cytosol] + l-citrulline [extracellular space]
   Genes: Slc7a6 and Slc3a2

505. Amino Acid-Polyamine-Organocation (APC) TCDB:2.A.3.8.15
   l-glutamine [cytosol] + l-citrulline [extracellular space] -> l-citrulline [cytosol] + l-glutamine [extracellular space]
   Genes: (Slc7a6 or Slc7a9) and Slc3a2

506. Y+LAT2 Utilized transport
   l-citrulline [cytosol] + sodium [extracellular space] + l-alanine [extracellular space] -> l-alanine [cytosol] + sodium [cytosol] + l-citrulline [extracellular space]
   Genes: Slc7a6 and Slc3a2

507. Amino Acid-Polyamine-Organocation (APC) TCDB:2.A.3.8.15
   l-serine [cytosol] + l-citrulline [extracellular space] -> l-citrulline [cytosol] + l-serine [extracellular space]
   Genes: (Slc7a6 or Slc7a9) and Slc3a2

508. Y+LAT2 Utilized transport
   l-citrulline [cytosol] + sodium [extracellular space] + l-glutamine [extracellular space] -> l-glutamine [cytosol] + sodium [cytosol] + l-citrulline [extracellular space]
   Genes: Slc7a6 and Slc3a2

509. Amino Acid-Polyamine-Organocation (APC) TCDB:2.A.3.8.15
   l-methionine [cytosol] + l-citrulline [extracellular space] -> l-citrulline [cytosol] + l-methionine [extracellular space]
   Genes: (Slc7a6 or Slc7a9) and Slc3a2

510. Y+LAT2 Utilized transport
   l-citrulline [cytosol] + sodium [extracellular space] + l-serine [extracellular space] -> l-serine [cytosol] + sodium [cytosol] + l-citrulline [extracellular space]
   Genes: Slc7a6 and Slc3a2

511. Amino Acid-Polyamine-Organocation (APC) TCDB:2.A.3.8.15
   l-tryptophan [cytosol] + l-citrulline [extracellular space] -> l-citrulline [cytosol] + l-tryptophan [extracellular space]
   Genes: (Slc7a6 or Slc7a9) and Slc3a2

512. Y+LAT2 Utilized transport
   l-citrulline [cytosol] + sodium [extracellular space] + l-methionine [extracellular space] -> l-methionine [cytosol] + sodium [cytosol] + l-citrulline [extracellular space]
   Genes: Slc7a6 and Slc3a2

513. Amino Acid-Polyamine-Organocation (APC) TCDB:2.A.3.8.15
   l-phenylalanine [cytosol] + l-citrulline [extracellular space] -> l-citrulline [cytosol] + l-phenylalanine [extracellular space]
   Genes: (Slc7a6 or Slc7a9) and Slc3a2

514. Y+LAT2 Utilized transport
   l-citrulline [cytosol] + sodium [extracellular space] + l-tryptophan [extracellular space] -> l-tryptophan [cytosol] + sodium [cytosol] + l-citrulline [extracellular space]
   Genes: Slc7a6 and Slc3a2

515. Amino Acid-Polyamine-Organocation (APC) TCDB:2.A.3.8.15
   l-tyrosine [cytosol] + l-citrulline [extracellular space] -> l-citrulline [cytosol] + l-tyrosine [extracellular space]
   Genes: (Slc7a6 or Slc7a9) and Slc3a2

516. Y+LAT2 Utilized transport
   l-citrulline [cytosol] + sodium [extracellular space] + l-phenylalanine [extracellular space] -> l-phenylalanine [cytosol] + sodium [cytosol] + l-citrulline [extracellular space]
   Genes: Slc7a6 and Slc3a2

517. Amino Acid-Polyamine-Organocation (APC) TCDB:2.A.3.8.15
   l-cysteine [cytosol] + l-citrulline [extracellular space] -> l-citrulline [cytosol] + l-cysteine [extracellular space]
   Genes: (Slc7a6 or Slc7a9) and Slc3a2

518. Y+LAT2 Utilized transport
   l-citrulline [cytosol] + sodium [extracellular space] + l-tyrosine [extracellular space] -> l-tyrosine [cytosol] + sodium [cytosol] + l-citrulline [extracellular space]
   Genes: Slc7a6 and Slc3a2

519. Amino Acid-Polyamine-Organocation (APC) TCDB:2.A.3.8.15
   l-leucine [cytosol] + l-citrulline [extracellular space] -> l-citrulline [cytosol] + l-leucine [extracellular space]
   Genes: (Slc7a6 or Slc7a9) and Slc3a2

520. Y+LAT2 Utilized transport
   l-citrulline [cytosol] + l-cysteine [extracellular space] + sodium [extracellular space] -> l-cysteine [cytosol] + sodium [cytosol] + l-citrulline [extracellular space]
   Genes: Slc7a6 and Slc3a2

521. Amino Acid-Polyamine-Organocation (APC) TCDB:2.A.3.8.15
   l-proline [cytosol] + l-citrulline [extracellular space] -> l-citrulline [cytosol] + l-proline [extracellular space]
   Genes: (Slc7a6 or Slc7a9) and Slc3a2

522. Y+LAT2 Utilized transport
   l-citrulline [cytosol] + l-leucine [extracellular space] + sodium [extracellular space] -> l-leucine [cytosol] + sodium [cytosol] + l-citrulline [extracellular space]
   Genes: Slc7a6 and Slc3a2

523. Amino Acid-Polyamine-Organocation (APC) TCDB:2.A.3.8.15
   l-valine [cytosol] + l-citrulline [extracellular space] -> l-citrulline [cytosol] + l-valine [extracellular space]
   Genes: (Slc7a6 or Slc7a9) and Slc3a2

524. Y+LAT2 Utilized transport
   l-citrulline [cytosol] + sodium [extracellular space] + l-proline [extracellular space] -> l-proline [cytosol] + sodium [cytosol] + l-citrulline [extracellular space]
   Genes: Slc7a6 and Slc3a2

525. Amino Acid-Polyamine-Organocation (APC) TCDB:2.A.3.8.15
   l-threonine [cytosol] + l-citrulline [extracellular space] -> l-citrulline [cytosol] + l-threonine [extracellular space]
   Genes: (Slc7a6 or Slc7a9) and Slc3a2

526. Y+LAT2 Utilized transport
   l-citrulline [cytosol] + sodium [extracellular space] + l-valine [extracellular space] -> l-valine [cytosol] + sodium [cytosol] + l-citrulline [extracellular space]
   Genes: Slc7a6 and Slc3a2

527. Amino Acid-Polyamine-Organocation (APC) TCDB:2.A.3.8.15
   l-homoserine [cytosol] + l-citrulline [extracellular space] -> l-citrulline [cytosol] + l-homoserine [extracellular space]
   Genes: (Slc7a6 or Slc7a9) and Slc3a2

528. Y+LAT2 Utilized transport
   l-citrulline [cytosol] + sodium [extracellular space] + l-threonine [extracellular space] -> l-threonine [cytosol] + sodium [cytosol] + l-citrulline [extracellular space]
   Genes: Slc7a6 and Slc3a2

529. Amino Acid-Polyamine-Organocation (APC) TCDB:2.A.3.8.15
   l-isoleucine [cytosol] + l-citrulline [extracellular space] -> l-citrulline [cytosol] + l-isoleucine [extracellular space]
   Genes: (Slc7a6 or Slc7a9) and Slc3a2

530. Y+LAT2 Utilized transport
   l-citrulline [cytosol] + sodium [extracellular space] + l-homoserine [extracellular space] -> l-homoserine [cytosol] + sodium [cytosol] + l-citrulline [extracellular space]
   Genes: Slc7a6 and Slc3a2

531. Amino Acid-Polyamine-Organocation (APC) TCDB:2.A.3.8.1
   l-homoserine [cytosol] + glycine [extracellular space] <-> glycine [cytosol] + l-homoserine [extracellular space]
   Genes: Slc7a5

532. Amino Acid-Polyamine-Organocation (APC) TCDB:2.A.3.8.1
   l-glutamine [cytosol] + glycine [extracellular space] <-> glycine [cytosol] + l-glutamine [extracellular space]
   Genes: Slc7a5

533. L-cysteine/L-glutamine Na-dependent exchange (Gln-L in)
   l-cysteine [cytosol] + sodium [extracellular space] + l-glutamine [extracellular space] -> l-glutamine [cytosol] + l-cysteine [extracellular space] + sodium [cytosol]
   Genes: Slc1a5

534. L-cysteine/L-glutamine Na-dependent exchange (Cys-L in)
   l-glutamine [cytosol] + l-cysteine [extracellular space] + sodium [extracellular space] -> l-cysteine [cytosol] + sodium [cytosol] + l-glutamine [extracellular space]
   Genes: Slc1a5

535. L-cysteine transport via diffusion (extracellular to cytosol)
   l-cysteine [extracellular space] <-> l-cysteine [cytosol]
   Genes: Slc43a2

536. L-serine/L-cysteine Na-dependent exchange (Ser-L in)
   l-cysteine [cytosol] + sodium [extracellular space] + l-serine [extracellular space] -> l-serine [cytosol] + l-cysteine [extracellular space] + sodium [cytosol]
   Genes: Slc1a5

537. L-serine/L-cysteine Na-dependent exchange (Cys-L in)
   l-serine [cytosol] + l-cysteine [extracellular space] + sodium [extracellular space] -> l-cysteine [cytosol] + sodium [cytosol] + l-serine [extracellular space]
   Genes: Slc1a5

538. L-cysteine/L-threonine Na-dependent exchange (Thr-L in)
   l-cysteine [cytosol] + sodium [extracellular space] + l-threonine [extracellular space] -> l-threonine [cytosol] + l-cysteine [extracellular space] + sodium [cytosol]
   Genes: Slc1a5

539. L-cysteine/L-threonine Na-dependent exchange (Cys-L in)
   l-threonine [cytosol] + l-cysteine [extracellular space] + sodium [extracellular space] -> l-cysteine [cytosol] + sodium [cytosol] + l-threonine [extracellular space]
   Genes: Slc1a5

540. Amino Acid-Polyamine-Organocation (APC) TCDB:2.A.3.8.1
   l-cysteine [cytosol] + l-serine [extracellular space] <-> l-serine [cytosol] + l-cysteine [extracellular space]
   Genes: Slc7a5

541. Amino Acid-Polyamine-Organocation (APC) TCDB:2.A.3.8.1
   l-cysteine [cytosol] + l-tryptophan [extracellular space] <-> l-tryptophan [cytosol] + l-cysteine [extracellular space]
   Genes: Slc7a5

542. Amino Acid-Polyamine-Organocation (Apc) Tcdb:2.A.3.8.1
   l-cysteine [cytosol] + l-phenylalanine [extracellular space] <-> l-phenylalanine [cytosol] + l-cysteine [extracellular space]
   Genes: Slc7a5

543. Amino Acid-Polyamine-Organocation (APC) TCDB:2.A.3.8.1
   l-cysteine [cytosol] + l-tyrosine [extracellular space] <-> l-tyrosine [cytosol] + l-cysteine [extracellular space]
   Genes: Slc7a5

544. Amino Acid-Polyamine-Organocation (APC) TCDB:2.A.3.8.1
   l-leucine [cytosol] + l-cysteine [extracellular space] <-> l-cysteine [cytosol] + l-leucine [extracellular space]
   Genes: Slc7a5 and Slc3a2

545. Amino Acid-Polyamine-Organocation (APC) TCDB:2.A.3.8.1
   l-proline [cytosol] + l-cysteine [extracellular space] <-> l-cysteine [cytosol] + l-proline [extracellular space]
   Genes: Slc7a5 and Slc3a2

546. Amino Acid-Polyamine-Organocation (APC) TCDB:2.A.3.8.1
   l-valine [cytosol] + l-cysteine [extracellular space] <-> l-cysteine [cytosol] + l-valine [extracellular space]
   Genes: Slc7a5 and Slc3a2

547. Amino Acid-Polyamine-Organocation (APC) TCDB:2.A.3.8.1
   l-threonine [cytosol] + l-cysteine [extracellular space] <-> l-cysteine [cytosol] + l-threonine [extracellular space]
   Genes: Slc7a5 and Slc3a2

548. Amino Acid-Polyamine-Organocation (APC) TCDB:2.A.3.8.1
   l-homoserine [cytosol] + l-cysteine [extracellular space] <-> l-cysteine [cytosol] + l-homoserine [extracellular space]
   Genes: Slc7a5 and Slc3a2

549. Amino Acid-Polyamine-Organocation (APC) TCDB:2.A.3.8.1
   l-isoleucine [cytosol] + l-cysteine [extracellular space] <-> l-cysteine [cytosol] + l-isoleucine [extracellular space]
   Genes: Slc7a5 and Slc3a2

550. Y+LAT2 Utilized transport
   l-cysteine [cytosol] + glycine [extracellular space] + sodium [extracellular space] -> glycine [cytosol] + l-cysteine [extracellular space] + sodium [cytosol]
   Genes: Slc7a6 and Slc3a2

551. Y+LAT2 Utilized transport
   glycine [cytosol] + l-cysteine [extracellular space] + sodium [extracellular space] -> l-cysteine [cytosol] + glycine [extracellular space] + sodium [cytosol]
   Genes: Slc7a6 and Slc3a2

552. Y+LAT2 Utilized transport
   l-cysteine [cytosol] + sodium [extracellular space] + l-methionine [extracellular space] -> l-methionine [cytosol] + l-cysteine [extracellular space] + sodium [cytosol]
   Genes: Slc7a6 and Slc3a2

553. Y+LAT2 Utilized transport
   l-methionine [cytosol] + l-cysteine [extracellular space] + sodium [extracellular space] -> l-cysteine [cytosol] + sodium [cytosol] + l-methionine [extracellular space]
   Genes: Slc7a6 and Slc3a2

554. Y+LAT2 Utilized transport
   l-cysteine [cytosol] + sodium [extracellular space] + l-tryptophan [extracellular space] -> l-tryptophan [cytosol] + l-cysteine [extracellular space] + sodium [cytosol]
   Genes: Slc7a6 and Slc3a2

555. Y+LAT2 Utilized transport
   l-tryptophan [cytosol] + l-cysteine [extracellular space] + sodium [extracellular space] -> l-cysteine [cytosol] + sodium [cytosol] + l-tryptophan [extracellular space]
   Genes: Slc7a6 and Slc3a2

556. Y+LAT2 Utilized transport
   l-cysteine [cytosol] + sodium [extracellular space] + l-phenylalanine [extracellular space] -> l-phenylalanine [cytosol] + l-cysteine [extracellular space] + sodium [cytosol]
   Genes: Slc7a6 and Slc3a2

557. Y+LAT2 Utilized transport
   l-phenylalanine [cytosol] + l-cysteine [extracellular space] + sodium [extracellular space] -> l-cysteine [cytosol] + sodium [cytosol] + l-phenylalanine [extracellular space]
   Genes: Slc7a6 and Slc3a2

558. Y+LAT2 Utilized transport
   l-cysteine [cytosol] + sodium [extracellular space] + l-tyrosine [extracellular space] -> l-tyrosine [cytosol] + l-cysteine [extracellular space] + sodium [cytosol]
   Genes: Slc7a6 and Slc3a2

559. Y+LAT2 Utilized transport
   l-tyrosine [cytosol] + l-cysteine [extracellular space] + sodium [extracellular space] -> l-cysteine [cytosol] + sodium [cytosol] + l-tyrosine [extracellular space]
   Genes: Slc7a6 and Slc3a2

560. Y+LAT2 Utilized transport
   l-cysteine [cytosol] + l-leucine [extracellular space] + sodium [extracellular space] -> l-leucine [cytosol] + l-cysteine [extracellular space] + sodium [cytosol]
   Genes: Slc7a6 and Slc3a2

561. Y+LAT2 Utilized transport
   l-leucine [cytosol] + l-cysteine [extracellular space] + sodium [extracellular space] -> l-cysteine [cytosol] + l-leucine [extracellular space] + sodium [cytosol]
   Genes: Slc7a6 and Slc3a2

562. Y+LAT2 Utilized transport
   l-cysteine [cytosol] + sodium [extracellular space] + l-proline [extracellular space] -> l-proline [cytosol] + l-cysteine [extracellular space] + sodium [cytosol]
   Genes: Slc7a6 and Slc3a2

563. Y+LAT2 Utilized transport
   l-proline [cytosol] + l-cysteine [extracellular space] + sodium [extracellular space] -> l-cysteine [cytosol] + sodium [cytosol] + l-proline [extracellular space]
   Genes: Slc7a6 and Slc3a2

564. Y+LAT2 Utilized transport
   l-cysteine [cytosol] + sodium [extracellular space] + l-valine [extracellular space] -> l-valine [cytosol] + l-cysteine [extracellular space] + sodium [cytosol]
   Genes: Slc7a6 and Slc3a2

565. Y+LAT2 Utilized transport
   l-valine [cytosol] + l-cysteine [extracellular space] + sodium [extracellular space] -> l-cysteine [cytosol] + sodium [cytosol] + l-valine [extracellular space]
   Genes: Slc7a6 and Slc3a2

566. Y+LAT2 Utilized transport
   l-cysteine [cytosol] + sodium [extracellular space] + l-homoserine [extracellular space] -> l-homoserine [cytosol] + l-cysteine [extracellular space] + sodium [cytosol]
   Genes: Slc7a6 and Slc3a2

567. Y+LAT2 Utilized transport
   l-homoserine [cytosol] + l-cysteine [extracellular space] + sodium [extracellular space] -> l-cysteine [cytosol] + sodium [cytosol] + l-homoserine [extracellular space]
   Genes: Slc7a6 and Slc3a2

568. Y+LAT2 Utilized transport
   l-cysteine [cytosol] + sodium [extracellular space] + l-isoleucine [extracellular space] -> l-isoleucine [cytosol] + l-cysteine [extracellular space] + sodium [cytosol]
   Genes: Slc7a6 and Slc3a2

569. Y+LAT2 Utilized transport
   l-isoleucine [cytosol] + l-cysteine [extracellular space] + sodium [extracellular space] -> l-cysteine [cytosol] + sodium [cytosol] + l-isoleucine [extracellular space]
   Genes: Slc7a6 and Slc3a2

570. Amino Acid-Polyamine-Organocation (APC) TCDB:2.A.3.8.15
   l-cysteine [cytosol] + l-lysinium(1+) [extracellular space] -> l-lysinium(1+) [cytosol] + l-cysteine [extracellular space]
   Genes: (Slc7a6 or Slc7a9) and Slc3a2

571. Y+LAT2 Utilized transport
   l-lysinium(1+) [cytosol] + l-cysteine [extracellular space] + sodium [extracellular space] -> l-cysteine [cytosol] + sodium [cytosol] + l-lysinium(1+) [extracellular space]
   Genes: Slc7a6 and Slc3a2

572. Amino Acid-Polyamine-Organocation (APC) TCDB:2.A.3.8.15
   ornithine [extracellular space] + l-cysteine [cytosol] -> ornithine [cytosol] + l-cysteine [extracellular space]
   Genes: (Slc7a6 or Slc7a9) and Slc3a2

573. Y+LAT2 Utilized transport
   ornithine [cytosol] + l-cysteine [extracellular space] + sodium [extracellular space] -> ornithine [extracellular space] + l-cysteine [cytosol] + sodium [cytosol]
   Genes: Slc7a6 and Slc3a2

574. Amino Acid-Polyamine-Organocation (APC) TCDB:2.A.3.8.15
   l-cysteine [cytosol] + l-histidine [extracellular space] -> l-histidine [cytosol] + l-cysteine [extracellular space]
   Genes: (Slc7a6 or Slc7a9) and Slc3a2

575. Y+LAT2 Utilized transport
   l-histidine [cytosol] + l-cysteine [extracellular space] + sodium [extracellular space] -> l-cysteine [cytosol] + sodium [cytosol] + l-histidine [extracellular space]
   Genes: Slc7a6 and Slc3a2

576. Y+LAT2 Utilized transport
   ornithine [extracellular space] + l-histidine [cytosol] <-> ornithine [cytosol] + l-histidine [extracellular space]
   Genes: Slc7a6 and Slc3a2

577. Amino Acid-Polyamine-Organocation (APC) TCDB:2.A.3.8.15
   glycine [cytosol] + l-histidine [extracellular space] -> l-histidine [cytosol] + glycine [extracellular space]
   Genes: (Slc7a6 or Slc7a9) and Slc3a2

578. glycine transport via sodium symport
   glycine [extracellular space] + sodium [extracellular space] -> glycine [cytosol] + sodium [cytosol]
   Genes: Slc38a1 or Slc38a2 or Slc38a4

579. Amino Acid-Polyamine-Organocation (APC) TCDB:2.A.3.8.1
   l-methionine [cytosol] + glycine [extracellular space] <-> glycine [cytosol] + l-methionine [extracellular space]
   Genes: Slc7a5

580. Amino Acid-Polyamine-Organocation (APC) TCDB:2.A.3.8.1
   l-tryptophan [cytosol] + glycine [extracellular space] <-> glycine [cytosol] + l-tryptophan [extracellular space]
   Genes: Slc7a5

581. Amino Acid-Polyamine-Organocation (APC) TCDB:2.A.3.8.1
   l-tyrosine [cytosol] + glycine [extracellular space] <-> glycine [cytosol] + l-tyrosine [extracellular space]
   Genes: Slc7a5

582. Amino Acid-Polyamine-Organocation (APC) TCDB:2.A.3.8.1
   l-leucine [cytosol] + glycine [extracellular space] <-> glycine [cytosol] + l-leucine [extracellular space]
   Genes: Slc7a5

583. Amino Acid-Polyamine-Organocation (APC) TCDB:2.A.3.8.1
   l-proline [cytosol] + glycine [extracellular space] <-> glycine [cytosol] + l-proline [extracellular space]
   Genes: Slc7a5

584. Amino Acid-Polyamine-Organocation (APC) TCDB:2.A.3.8.1
   l-valine [cytosol] + glycine [extracellular space] <-> glycine [cytosol] + l-valine [extracellular space]
   Genes: Slc7a5

585. Amino Acid-Polyamine-Organocation (APC) TCDB:2.A.3.8.1
   l-isoleucine [cytosol] + glycine [extracellular space] <-> glycine [cytosol] + l-isoleucine [extracellular space]
   Genes: Slc7a5

586. Y+LAT2 Utilized transport
   glycine [cytosol] + sodium [extracellular space] + l-glutamine [extracellular space] -> l-glutamine [cytosol] + glycine [extracellular space] + sodium [cytosol]
   Genes: Slc7a6 and Slc3a2

587. L-serine/L-glutamine Na-dependent exchange (Ser-L in)
   l-glutamine [cytosol] + sodium [extracellular space] + l-serine [extracellular space] -> l-serine [cytosol] + sodium [cytosol] + l-glutamine [extracellular space]
   Genes: Slc1a5

588. L-serine/L-glutamine Na-dependent exchange (Gln-L in)
   l-serine [cytosol] + sodium [extracellular space] + l-glutamine [extracellular space] -> l-glutamine [cytosol] + sodium [cytosol] + l-serine [extracellular space]
   Genes: Slc1a5

589. L-threonine/L-glutamine Na-dependent exchange (Thr-L in)
   l-glutamine [cytosol] + sodium [extracellular space] + l-threonine [extracellular space] -> l-threonine [cytosol] + sodium [cytosol] + l-glutamine [extracellular space]
   Genes: Slc1a5

590. L-glutamine transport via sodium symport
   sodium [extracellular space] + l-glutamine [extracellular space] -> l-glutamine [cytosol] + sodium [cytosol]
   Genes: Slc38a1 or Slc38a2 or Slc38a4

591. Amino Acid-Polyamine-Organocation (APC) TCDB:2.A.3.8.1
   l-methionine [cytosol] + l-glutamine [extracellular space] <-> l-glutamine [cytosol] + l-methionine [extracellular space]
   Genes: Slc7a5

592. Amino Acid-Polyamine-Organocation (APC) TCDB:2.A.3.8.1
   l-tryptophan [cytosol] + l-glutamine [extracellular space] <-> l-glutamine [cytosol] + l-tryptophan [extracellular space]
   Genes: Slc7a5

593. Amino Acid-Polyamine-Organocation (APC) TCDB:2.A.3.8.1
   l-tyrosine [cytosol] + l-glutamine [extracellular space] <-> l-glutamine [cytosol] + l-tyrosine [extracellular space]
   Genes: Slc7a5

594. Amino Acid-Polyamine-Organocation (APC) TCDB:2.A.3.8.1
   l-leucine [cytosol] + l-glutamine [extracellular space] <-> l-glutamine [cytosol] + l-leucine [extracellular space]
   Genes: Slc7a5

595. Amino Acid-Polyamine-Organocation (APC) TCDB:2.A.3.8.1
   l-proline [cytosol] + l-glutamine [extracellular space] <-> l-glutamine [cytosol] + l-proline [extracellular space]
   Genes: Slc7a5

596. Amino Acid-Polyamine-Organocation (APC) TCDB:2.A.3.8.1
   l-valine [cytosol] + l-glutamine [extracellular space] <-> l-glutamine [cytosol] + l-valine [extracellular space]
   Genes: Slc7a5

597. Amino Acid-Polyamine-Organocation (APC) TCDB:2.A.3.8.1
   l-homoserine [cytosol] + l-glutamine [extracellular space] <-> l-glutamine [cytosol] + l-homoserine [extracellular space]
   Genes: Slc7a5

598. Amino Acid-Polyamine-Organocation (APC) TCDB:2.A.3.8.1
   l-isoleucine [cytosol] + l-glutamine [extracellular space] <-> l-glutamine [cytosol] + l-isoleucine [extracellular space]
   Genes: Slc7a5

599. Y+LAT2 Utilized transport
   l-glutamine [cytosol] + glycine [extracellular space] + sodium [extracellular space] -> glycine [cytosol] + sodium [cytosol] + l-glutamine [extracellular space]
   Genes: Slc7a6 and Slc3a2

600. L-threonine/L-glutamine Na-dependent exchange (Gln-L in)
   l-threonine [cytosol] + sodium [extracellular space] + l-glutamine [extracellular space] -> l-glutamine [cytosol] + sodium [cytosol] + l-threonine [extracellular space]
   Genes: Slc1a5

601. Y+LAT2 Utilized transport
   l-glutamine [cytosol] + sodium [extracellular space] + l-methionine [extracellular space] -> l-methionine [cytosol] + sodium [cytosol] + l-glutamine [extracellular space]
   Genes: Slc7a6 and Slc3a2

602. Y+LAT2 Utilized transport
   l-methionine [cytosol] + sodium [extracellular space] + l-glutamine [extracellular space] -> l-glutamine [cytosol] + sodium [cytosol] + l-methionine [extracellular space]
   Genes: Slc7a6 and Slc3a2

603. Y+LAT2 Utilized transport
   l-glutamine [cytosol] + sodium [extracellular space] + l-tryptophan [extracellular space] -> l-tryptophan [cytosol] + sodium [cytosol] + l-glutamine [extracellular space]
   Genes: Slc7a6 and Slc3a2

604. Y+LAT2 Utilized transport
   l-tryptophan [cytosol] + sodium [extracellular space] + l-glutamine [extracellular space] -> l-glutamine [cytosol] + sodium [cytosol] + l-tryptophan [extracellular space]
   Genes: Slc7a6 and Slc3a2

605. Y+LAT2 Utilized transport
   l-glutamine [cytosol] + sodium [extracellular space] + l-phenylalanine [extracellular space] -> l-phenylalanine [cytosol] + sodium [cytosol] + l-glutamine [extracellular space]
   Genes: Slc7a6 and Slc3a2

606. Y+LAT2 Utilized transport
   l-phenylalanine [cytosol] + sodium [extracellular space] + l-glutamine [extracellular space] -> l-glutamine [cytosol] + sodium [cytosol] + l-phenylalanine [extracellular space]
   Genes: Slc7a6 and Slc3a2

607. Y+LAT2 Utilized transport
   l-glutamine [cytosol] + sodium [extracellular space] + l-tyrosine [extracellular space] -> l-tyrosine [cytosol] + sodium [cytosol] + l-glutamine [extracellular space]
   Genes: Slc7a6 and Slc3a2

608. Y+LAT2 Utilized transport
   l-tyrosine [cytosol] + sodium [extracellular space] + l-glutamine [extracellular space] -> l-glutamine [cytosol] + sodium [cytosol] + l-tyrosine [extracellular space]
   Genes: Slc7a6 and Slc3a2

609. Y+LAT2 Utilized transport
   l-glutamine [cytosol] + l-leucine [extracellular space] + sodium [extracellular space] -> l-leucine [cytosol] + sodium [cytosol] + l-glutamine [extracellular space]
   Genes: Slc7a6 and Slc3a2

610. Y+LAT2 Utilized transport
   l-leucine [cytosol] + sodium [extracellular space] + l-glutamine [extracellular space] -> l-glutamine [cytosol] + l-leucine [extracellular space] + sodium [cytosol]
   Genes: Slc7a6 and Slc3a2

611. Y+LAT2 Utilized transport
   l-glutamine [cytosol] + sodium [extracellular space] + l-proline [extracellular space] -> l-proline [cytosol] + sodium [cytosol] + l-glutamine [extracellular space]
   Genes: Slc7a6 and Slc3a2

612. Y+LAT2 Utilized transport
   l-proline [cytosol] + sodium [extracellular space] + l-glutamine [extracellular space] -> l-glutamine [cytosol] + sodium [cytosol] + l-proline [extracellular space]
   Genes: Slc7a6 and Slc3a2

613. Y+LAT2 Utilized transport
   l-glutamine [cytosol] + sodium [extracellular space] + l-valine [extracellular space] -> l-valine [cytosol] + sodium [cytosol] + l-glutamine [extracellular space]
   Genes: Slc7a6 and Slc3a2

614. Y+LAT2 Utilized transport
   l-valine [cytosol] + sodium [extracellular space] + l-glutamine [extracellular space] -> l-glutamine [cytosol] + sodium [cytosol] + l-valine [extracellular space]
   Genes: Slc7a6 and Slc3a2

615. Y+LAT2 Utilized transport
   l-glutamine [cytosol] + sodium [extracellular space] + l-homoserine [extracellular space] -> l-homoserine [cytosol] + sodium [cytosol] + l-glutamine [extracellular space]
   Genes: Slc7a6 and Slc3a2

616. Y+LAT2 Utilized transport
   l-homoserine [cytosol] + sodium [extracellular space] + l-glutamine [extracellular space] -> l-glutamine [cytosol] + sodium [cytosol] + l-homoserine [extracellular space]
   Genes: Slc7a6 and Slc3a2

617. Y+LAT2 Utilized transport
   l-glutamine [cytosol] + sodium [extracellular space] + l-isoleucine [extracellular space] -> l-isoleucine [cytosol] + sodium [cytosol] + l-glutamine [extracellular space]
   Genes: Slc7a6 and Slc3a2

618. Y+LAT2 Utilized transport
   l-isoleucine [cytosol] + sodium [extracellular space] + l-glutamine [extracellular space] -> l-glutamine [cytosol] + sodium [cytosol] + l-isoleucine [extracellular space]
   Genes: Slc7a6 and Slc3a2

619. Amino Acid-Polyamine-Organocation (APC) TCDB:2.A.3.8.15
   l-glutamine [cytosol] + l-lysinium(1+) [extracellular space] -> l-lysinium(1+) [cytosol] + l-glutamine [extracellular space]
   Genes: (Slc7a6 or Slc7a9) and Slc3a2

620. Y+LAT2 Utilized transport
   l-lysinium(1+) [cytosol] + sodium [extracellular space] + l-glutamine [extracellular space] -> l-glutamine [cytosol] + sodium [cytosol] + l-lysinium(1+) [extracellular space]
   Genes: Slc7a6 and Slc3a2

621. Amino Acid-Polyamine-Organocation (APC) TCDB:2.A.3.8.15
   l-glutamine [cytosol] + ornithine [extracellular space] -> ornithine [cytosol] + l-glutamine [extracellular space]
   Genes: (Slc7a6 or Slc7a9) and Slc3a2

622. Y+LAT2 Utilized transport
   ornithine [cytosol] + sodium [extracellular space] + l-glutamine [extracellular space] -> l-glutamine [cytosol] + ornithine [extracellular space] + sodium [cytosol]
   Genes: Slc7a6 and Slc3a2

623. Amino Acid-Polyamine-Organocation (APC) TCDB:2.A.3.8.15
   l-glutamine [cytosol] + l-histidine [extracellular space] -> l-histidine [cytosol] + l-glutamine [extracellular space]
   Genes: (Slc7a6 or Slc7a9) and Slc3a2

624. Y+LAT2 Utilized transport
   l-histidine [cytosol] + sodium [extracellular space] + l-glutamine [extracellular space] -> l-glutamine [cytosol] + sodium [cytosol] + l-histidine [extracellular space]
   Genes: Slc7a6 and Slc3a2

625. Amino Acid-Polyamine-Organocation (APC) TCDB:2.A.3.8.15
   l-serine [cytosol] + l-histidine [extracellular space] -> l-histidine [cytosol] + l-serine [extracellular space]
   Genes: (Slc7a6 or Slc7a9) and Slc3a2

626. Y+LAT2 Utilized transport
   l-histidine [cytosol] + glycine [extracellular space] + sodium [extracellular space] -> glycine [cytosol] + sodium [cytosol] + l-histidine [extracellular space]
   Genes: Slc7a6 and Slc3a2

627. Y+LAT2 Utilized transport
   glycine [cytosol] + sodium [extracellular space] + l-serine [extracellular space] -> l-serine [cytosol] + glycine [extracellular space] + sodium [cytosol]
   Genes: Slc7a6 and Slc3a2

628. Y+LAT2 Utilized transport
   l-serine [cytosol] + glycine [extracellular space] + sodium [extracellular space] -> glycine [cytosol] + sodium [cytosol] + l-serine [extracellular space]
   Genes: Slc7a6 and Slc3a2

629. Y+LAT2 Utilized transport
   glycine [cytosol] + sodium [extracellular space] + l-methionine [extracellular space] -> l-methionine [cytosol] + glycine [extracellular space] + sodium [cytosol]
   Genes: Slc7a6 and Slc3a2

630. Y+LAT2 Utilized transport
   l-methionine [cytosol] + glycine [extracellular space] + sodium [extracellular space] -> glycine [cytosol] + sodium [cytosol] + l-methionine [extracellular space]
   Genes: Slc7a6 and Slc3a2

631. Y+LAT2 Utilized transport
   glycine [cytosol] + sodium [extracellular space] + l-tryptophan [extracellular space] -> l-tryptophan [cytosol] + glycine [extracellular space] + sodium [cytosol]
   Genes: Slc7a6 and Slc3a2

632. Y+LAT2 Utilized transport
   l-tryptophan [cytosol] + glycine [extracellular space] + sodium [extracellular space] -> glycine [cytosol] + sodium [cytosol] + l-tryptophan [extracellular space]
   Genes: Slc7a6 and Slc3a2

633. Y+LAT2 Utilized transport
   glycine [cytosol] + sodium [extracellular space] + l-phenylalanine [extracellular space] -> l-phenylalanine [cytosol] + glycine [extracellular space] + sodium [cytosol]
   Genes: Slc7a6 and Slc3a2

634. Y+LAT2 Utilized transport
   l-phenylalanine [cytosol] + glycine [extracellular space] + sodium [extracellular space] -> glycine [cytosol] + sodium [cytosol] + l-phenylalanine [extracellular space]
   Genes: Slc7a6 and Slc3a2

635. Y+LAT2 Utilized transport
   glycine [cytosol] + sodium [extracellular space] + l-tyrosine [extracellular space] -> l-tyrosine [cytosol] + glycine [extracellular space] + sodium [cytosol]
   Genes: Slc7a6 and Slc3a2

636. Y+LAT2 Utilized transport
   l-tyrosine [cytosol] + glycine [extracellular space] + sodium [extracellular space] -> glycine [cytosol] + sodium [cytosol] + l-tyrosine [extracellular space]
   Genes: Slc7a6 and Slc3a2

637. Y+LAT2 Utilized transport
   glycine [cytosol] + l-leucine [extracellular space] + sodium [extracellular space] -> l-leucine [cytosol] + glycine [extracellular space] + sodium [cytosol]
   Genes: Slc7a6 and Slc3a2

638. Y+LAT2 Utilized transport
   l-leucine [cytosol] + glycine [extracellular space] + sodium [extracellular space] -> glycine [cytosol] + l-leucine [extracellular space] + sodium [cytosol]
   Genes: Slc7a6 and Slc3a2

639. Y+LAT2 Utilized transport
   glycine [cytosol] + sodium [extracellular space] + l-proline [extracellular space] -> l-proline [cytosol] + glycine [extracellular space] + sodium [cytosol]
   Genes: Slc7a6 and Slc3a2

640. Y+LAT2 Utilized transport
   l-proline [cytosol] + glycine [extracellular space] + sodium [extracellular space] -> glycine [cytosol] + sodium [cytosol] + l-proline [extracellular space]
   Genes: Slc7a6 and Slc3a2

641. Y+LAT2 Utilized transport
   glycine [cytosol] + sodium [extracellular space] + l-valine [extracellular space] -> l-valine [cytosol] + glycine [extracellular space] + sodium [cytosol]
   Genes: Slc7a6 and Slc3a2

642. Y+LAT2 Utilized transport
   l-valine [cytosol] + glycine [extracellular space] + sodium [extracellular space] -> glycine [cytosol] + sodium [cytosol] + l-valine [extracellular space]
   Genes: Slc7a6 and Slc3a2

643. Y+LAT2 Utilized transport
   glycine [cytosol] + sodium [extracellular space] + l-threonine [extracellular space] -> l-threonine [cytosol] + glycine [extracellular space] + sodium [cytosol]
   Genes: Slc7a6 and Slc3a2

644. Y+LAT2 Utilized transport
   l-threonine [cytosol] + glycine [extracellular space] + sodium [extracellular space] -> glycine [cytosol] + sodium [cytosol] + l-threonine [extracellular space]
   Genes: Slc7a6 and Slc3a2

645. Y+LAT2 Utilized transport
   glycine [cytosol] + sodium [extracellular space] + l-homoserine [extracellular space] -> l-homoserine [cytosol] + glycine [extracellular space] + sodium [cytosol]
   Genes: Slc7a6 and Slc3a2

646. Y+LAT2 Utilized transport
   l-homoserine [cytosol] + glycine [extracellular space] + sodium [extracellular space] -> glycine [cytosol] + sodium [cytosol] + l-homoserine [extracellular space]
   Genes: Slc7a6 and Slc3a2

647. Y+LAT2 Utilized transport
   glycine [cytosol] + sodium [extracellular space] + l-isoleucine [extracellular space] -> l-isoleucine [cytosol] + glycine [extracellular space] + sodium [cytosol]
   Genes: Slc7a6 and Slc3a2

648. Y+LAT2 Utilized transport
   l-isoleucine [cytosol] + glycine [extracellular space] + sodium [extracellular space] -> glycine [cytosol] + sodium [cytosol] + l-isoleucine [extracellular space]
   Genes: Slc7a6 and Slc3a2

649. Amino Acid-Polyamine-Organocation (APC) TCDB:2.A.3.8.15
   glycine [cytosol] + l-lysinium(1+) [extracellular space] -> l-lysinium(1+) [cytosol] + glycine [extracellular space]
   Genes: Slc7a6 and Slc3a2

650. Y+LAT2 Utilized transport
   l-lysinium(1+) [cytosol] + glycine [extracellular space] + sodium [extracellular space] -> glycine [cytosol] + sodium [cytosol] + l-lysinium(1+) [extracellular space]
   Genes: Slc7a6 and Slc3a2

651. Amino Acid-Polyamine-Organocation (APC) TCDB:2.A.3.8.15
   ornithine [extracellular space] + glycine [cytosol] -> ornithine [cytosol] + glycine [extracellular space]
   Genes: (Slc7a6 or Slc7a9) and Slc3a2

652. Y+LAT2 Utilized transport
   ornithine [cytosol] + glycine [extracellular space] + sodium [extracellular space] -> ornithine [extracellular space] + glycine [cytosol] + sodium [cytosol]
   Genes: Slc7a6 and Slc3a2

653. Y+LAT2 Utilized transport
   ornithine [cytosol] + l-lysinium(1+) [extracellular space] <-> ornithine [extracellular space] + l-lysinium(1+) [cytosol]
   Genes: Slc7a6 and Slc3a2

654. Y+LAT2 Utilized transport
   l-lysinium(1+) [cytosol] + sodium [extracellular space] + l-methionine [extracellular space] -> l-methionine [cytosol] + sodium [cytosol] + l-lysinium(1+) [extracellular space]
   Genes: Slc7a6 and Slc3a2

655. Amino Acid-Polyamine-Organocation (APC) TCDB:2.A.3.8.15
   l-serine [cytosol] + l-lysinium(1+) [extracellular space] -> l-lysinium(1+) [cytosol] + l-serine [extracellular space]
   Genes: (Slc7a6 or Slc7a9) and Slc3a2

656. Y+LAT2 Utilized transport
   l-lysinium(1+) [cytosol] + sodium [extracellular space] + l-tryptophan [extracellular space] -> l-tryptophan [cytosol] + sodium [cytosol] + l-lysinium(1+) [extracellular space]
   Genes: Slc7a6 and Slc3a2

657. Amino Acid-Polyamine-Organocation (APC) TCDB:2.A.3.8.15
   l-methionine [cytosol] + l-lysinium(1+) [extracellular space] -> l-lysinium(1+) [cytosol] + l-methionine [extracellular space]
   Genes: (Slc7a6 or Slc7a9) and Slc3a2

658. Y+LAT2 Utilized transport
   l-lysinium(1+) [cytosol] + sodium [extracellular space] + l-phenylalanine [extracellular space] -> l-phenylalanine [cytosol] + sodium [cytosol] + l-lysinium(1+) [extracellular space]
   Genes: Slc7a6 and Slc3a2

659. Amino Acid-Polyamine-Organocation (APC) TCDB:2.A.3.8.15
   l-tryptophan [cytosol] + l-lysinium(1+) [extracellular space] -> l-lysinium(1+) [cytosol] + l-tryptophan [extracellular space]
   Genes: (Slc7a6 or Slc7a9) and Slc3a2

660. Y+LAT2 Utilized transport
   l-lysinium(1+) [cytosol] + sodium [extracellular space] + l-tyrosine [extracellular space] -> l-tyrosine [cytosol] + sodium [cytosol] + l-lysinium(1+) [extracellular space]
   Genes: Slc7a6 and Slc3a2

661. Amino Acid-Polyamine-Organocation (APC) TCDB:2.A.3.8.15
   l-phenylalanine [cytosol] + l-lysinium(1+) [extracellular space] -> l-lysinium(1+) [cytosol] + l-phenylalanine [extracellular space]
   Genes: (Slc7a6 or Slc7a9) and Slc3a2

662. Y+LAT2 Utilized transport
   l-lysinium(1+) [cytosol] + sodium [extracellular space] + l-proline [extracellular space] -> l-proline [cytosol] + sodium [cytosol] + l-lysinium(1+) [extracellular space]
   Genes: Slc7a6 and Slc3a2

663. Amino Acid-Polyamine-Organocation (APC) TCDB:2.A.3.8.15
   l-tyrosine [cytosol] + l-lysinium(1+) [extracellular space] -> l-lysinium(1+) [cytosol] + l-tyrosine [extracellular space]
   Genes: (Slc7a6 or Slc7a9) and Slc3a2

664. Y+LAT2 Utilized transport
   l-lysinium(1+) [cytosol] + sodium [extracellular space] + l-valine [extracellular space] -> l-valine [cytosol] + sodium [cytosol] + l-lysinium(1+) [extracellular space]
   Genes: Slc7a6 and Slc3a2

665. Amino Acid-Polyamine-Organocation (APC) TCDB:2.A.3.8.15
   l-leucine [cytosol] + l-lysinium(1+) [extracellular space] -> l-lysinium(1+) [cytosol] + l-leucine [extracellular space]
   Genes: (Slc7a6 or Slc7a9) and Slc3a2

666. transport of L-Isoleucine by LAT1 in association with 4F2hc, across the apical surface of the memebranes and Amino Acid-Polyamine-Organocation (APC) TCDB:2.A.3.8.1
   l-leucine [cytosol] + l-isoleucine [extracellular space] <-> l-isoleucine [cytosol] + l-leucine [extracellular space]
   Genes: Slc7a5 and Slc3a2

667. L-isoleucine transport via diffusion (extracellular to cytosol)
   l-isoleucine [extracellular space] <-> l-isoleucine [cytosol]
   Genes: Slc43a1 or Slc43a2

668. Amino Acid-Polyamine-Organocation (APC) TCDB:2.A.3.8.1
   l-isoleucine [cytosol] + l-serine [extracellular space] <-> l-serine [cytosol] + l-isoleucine [extracellular space]
   Genes: Slc7a5

669. Amino Acid-Polyamine-Organocation (APC) TCDB:2.A.3.8.1
   l-isoleucine [cytosol] + l-methionine [extracellular space] <-> l-methionine [cytosol] + l-isoleucine [extracellular space]
   Genes: Slc7a5

670. Amino Acid-Polyamine-Organocation (APC) TCDB:2.A.3.8.1
   l-isoleucine [cytosol] + l-tryptophan [extracellular space] <-> l-tryptophan [cytosol] + l-isoleucine [extracellular space]
   Genes: Slc7a5

671. Amino Acid-Polyamine-Organocation (Apc) Tcdb:2.A.3.8.1
   l-isoleucine [cytosol] + l-phenylalanine [extracellular space] <-> l-phenylalanine [cytosol] + l-isoleucine [extracellular space]
   Genes: Slc7a5

672. Amino Acid-Polyamine-Organocation (APC) TCDB:2.A.3.8.1
   l-isoleucine [cytosol] + l-tyrosine [extracellular space] <-> l-tyrosine [cytosol] + l-isoleucine [extracellular space]
   Genes: Slc7a5

Subsystem: TRANSPORT, EXTRACELLULAR